One subsystem of 566551.12 (emmamglass/ProbioticsAndWomensHealth), a genome-scale metabolic model of Cedecea davisae DSM 4568: 11 reactions and 11 genes.
The model file names no subsystems; reactions are grouped by the subsystem or pathway that their identifiers have in BiGG, VMH, KEGG or MetaCyc, so a group may be only a fragment of its pathway.
The model names genes by KEGG entries, such as clap:NCTC11466_03754. These are probably homologs, not this organism's own genes.

reaction | equation | compartment | EC | gene rule | PMID
1-Deoxy-D-xylulose-5-phosphate isomeroreductase | 2-C-methyl-D-erythritol4-phosphate + NADP <-> NADPH + H+ + 1-deoxy-D-xylulose5-phosphate | cytosol | 1.1.1.267 | clap:NCTC11466_03754 | -
(E)-4-hydroxy-3-methylbut-2-en-1-yl-diphosphate:oxidized ferredoxin | 2-C-methyl-D-erythritol2-4-cyclodiphosphate + 2 H+ + 2 Reducedferredoxin <-> H2O + 1-Hydroxy-2-methyl-2-butenyl 4-diphosphate + 2 Oxidizedferredoxin | cytosol | 1.17.7.1 | cnt:JT31_17790 | -
(E)-4-hydroxy-3-methylbut-2-en-1-yl diphosphate reductase | 1-Hydroxy-2-methyl-2-butenyl 4-diphosphate + NADH + H+ -> DMAPP + H2O + NAD | cytosol | 1.17.1.2 | cnt:JT31_09045 or sth:STH1670 | -
(2E,6E)-farnesyl diphosphate synthetase | Isopentenyldiphosphate + DMAPP -> PPi + H+ + Geranyldiphosphate | cytosol | 2.5.1.1 | cnt:JT31_07530 | -
(2E,6E)-farnesyl diphosphate synthase | Geranyldiphosphate + Isopentenyldiphosphate -> PPi + H+ + Farnesyldiphosphate | cytosol | 2.5.1.10 | cnt:JT31_07530 | -
(2E,6E)-Farnesyl-Diphosphate:Isopentenyl-Diphosphate Farnesyltranstransferase (Adding 5 Isopentenyl Units) | Farnesyldiphosphate + 5 Isopentenyldiphosphate -> 5 PPi + 5 H+ + Farnesylfarnesylgeraniol | cytosol | 2.5.1.90 | cnt:JT31_14805 | -
Isopentenylpyrophosphate Isomerase | Isopentenyldiphosphate <-> DMAPP | cytosol | 5.3.3.2 | fmr:Fuma_04616 | -
(E)-4-hydroxy-3-methylbut-2-en-1-yl diphosphate reductase | NADPH + H+ + 1-Hydroxy-2-methyl-2-butenyl 4-diphosphate -> Isopentenyldiphosphate + H2O + NADP | cytosol | 1.17.1.2 | cnt:JT31_09045 or sth:STH1670 | -
Di-Trans,Poly-Cis-Decaprenyl-Diphosphate:Isopentenyl-Diphosphate | trans,trans,cis-Geranylgeranyl diphosphate + 7 Isopentenyldiphosphate -> 7 PPi + 7 H+ + Bactoprenyl diphosphate | cytosol | 2.5.1.31 | cem:LH23_09295 | -
Cdp-Me Kinase | 4--cytidine5-diphospho-2-C-methyl-D-erythritol + ATP <-> 2-phospho-4--cytidine5-diphospho-2-C-methyl-D-erythritol + ADP + H+ | cytosol | 2.7.1.148 | rgl:CS053_13765 or kmi:VW41_12670 | -
2-C-methyl-D-erythritol 2,4-cyclodiphosphate synthase | CMP + 2-C-methyl-D-erythritol2-4-cyclodiphosphate -> 2-phospho-4--cytidine5-diphospho-2-C-methyl-D-erythritol | cytosol | 4.6.1.12 | kmi:VW41_19000 | -

Subsystem: Terpenoid backbone biosynthesis